AGORA 1.03 Clostridium sticklandii DSM 519: Glycerophospholipid metabolism (part 1 of 2)
Organism: Clostridium sticklandii DSM 519
162 reactions and 18 genes.

1. 14-methyl-hexa-decanoyl-ACP[acyl-carrier-protein] transferase (AIHPDCOATA)
   14-methyl-hexa-decanoyl-ACP + CoA ⇌ acyl carrier protein + fa12coa,Anteiso-C17:0 CoA Anteisoheptadecanoyl-CoA  (cytosol)
   Genes: g.1828.peg.2486

2. 2-methylbutanoyl-CoA[acyl-carrier-protein] transferase (2MBCOATA)
   2-methylbutanoyl-CoA(4-) + acyl carrier protein ⇌ 2-methylbutanoyl-ACP,2-methylbutyryl-ACP + CoA  (cytosol)
   Genes: g.1828.peg.2486

3. 12-methyl-tetra-decanoyl-ACP[acyl-carrier-protein] transferase (AIPDCOATA)
   12-methyl-tetra-decanoyl-ACP + CoA ⇌ acyl carrier protein + fa4coa,Anteiso-C15:0 CoA Anteisopentadecanoyl-CoA  (cytosol)
   Genes: g.1828.peg.2486

4. 2-methylpropionyl-CoA[acyl-carrier-protein] transferase (IBCOATA)
   acyl carrier protein + isobutyryl-CoA(4-) ⇌ 2-methylpropionyl-ACP,isobutyryl-ACP + CoA  (cytosol)
   Genes: g.1828.peg.2486

5. 14-methyl-pentadecanoyl-ACP[acyl-carrier-protein] transferase (IHDCOATA)
   14-methyl-pentadecanoyl-ACP + CoA ⇌ acyl carrier protein + fa6coa,Iso-C16:0 CoA Isohexadecanoyl-CoA  (cytosol)
   Genes: g.1828.peg.2486

6. 15-methyl-hexa-decanoyl-ACP[acyl-carrier-protein] transferase (IHPDCOATA)
   15-methyl-hexa-decanoyl-ACP + CoA ⇌ acyl carrier protein + fa11coa, Iso-C17:0 CoA Isoheptadecanoyl-CoA  (cytosol)
   Genes: g.1828.peg.2486

7. 13-methyl-tetra-decanoyl-ACP[acyl-carrier-protein] transferase (IPDCOATA)
   13-methyl-tetra-decanoyl-ACP + CoA ⇌ acyl carrier protein + fa3coa,Iso-C15:0 CoA Isopentadecanoyl-CoA  (cytosol)
   Genes: g.1828.peg.2486

8. 12-methyl-tridecanoyl-ACP[acyl-carrier-protein] transferase (ITDCOATA)
   12-methyl-tridecanoyl-ACP + CoA ⇌ acyl carrier protein + fa1coa,Iso-C14:0 CoA Isotetradecanoyl-CoA  (cytosol)
   Genes: g.1828.peg.2486

9. 3-methylbutanoyl-CoA[acyl-carrier-protein] transferase (IVCOATA)
   acyl carrier protein + Isovaleryl-CoA ⇌ 3-methylbutanoyl-ACP,isovaleryl-ACP + CoA  (cytosol)
   Genes: g.1828.peg.2486

10. hexadecanoyl-ACP[acyl-carrier-protein] transferase (PMTCOATA)
   CoA + Palmitoyl-ACP (n-C16:0ACP) ⇌ acyl carrier protein + Palmitoyl-CoA (n-C16:0CoA)  (cytosol)
   Genes: g.1828.peg.2486

11. stearyl-ACP[acyl-carrier-protein] transferase (STCOATA)
   CoA + Octadecanoyl-ACP (n-C18:0ACP) ⇌ acyl carrier protein + Stearoyl-CoA (n-C18:0CoA)  (cytosol)
   Genes: g.1828.peg.2486

12. tetradecanoyl-ACP[acyl-carrier-protein] transferase (TDCOATA)
   CoA + Myristoyl-ACP (n-C14:0ACP) ⇌ acyl carrier protein + Tetradecanoyl-CoA (n-C14:0CoA)  (cytosol)
   Genes: g.1828.peg.2486

13. myristoyl-1-acylglycerol-3-phosphate O-acyltransferase (ACOAAGPAT140)
   1-tetradecanoyl-sn-glycerol 3-phosphate + Tetradecanoyl-CoA (n-C14:0CoA) → CoA + 1,2-ditetradecanoyl-sn-glycerol 3-phosphate  (cytosol)
   Genes: g.1828.peg.367

14. CDP-diacylglycerol synthetase (n-C14:0) (DASYN140), EC 2.7.7.41
   CTP + H+ + 1,2-ditetradecanoyl-sn-glycerol 3-phosphate → CDP-1,2-ditetradecanoylglycerol + Diphosphate  (cytosol)
   Genes: g.1828.peg.153

15. Phosphatidylglycerol synthase (n-C14:0) (PGSA140)
   CDP-1,2-ditetradecanoylglycerol + Glycerol 3-phosphate → CMP + H+ + Phosphatidylglycerophosphate (ditetradecanoyl, n-C14:0)  (cytosol)
   Genes: g.1828.peg.2420 or g.1828.peg.195

16. phosphatidylglycerol phosphate phosphatase (n-C14:0) (PGPP140)
   H2O + Phosphatidylglycerophosphate (ditetradecanoyl, n-C14:0) → Phosphatidylglycerol (ditetradecanoyl, n-C14:0) + phosphate  (cytosol)
   Genes: g.1828.peg.228

17. myristoyl-cardiolipin synthase (CLPNS140)
   2 Phosphatidylglycerol (ditetradecanoyl, n-C14:0) ⇌ cardiolipin (tetratetradecanoyl, n-C14:0) + Glycerol  (cytosol)
   Genes: g.1828.peg.1612 or g.1828.peg.83

18. palmitoyl-cardiolipin synthase (CLPNS160)
   2 Phosphatidylglycerol (dihexadecanoyl, n-C16:0) ⇌ cardiolipin (tetrahexadecanoyl, n-C16:0) + Glycerol  (cytosol)
   Genes: g.1828.peg.83 or g.1828.peg.1612

19. stearoyl-cardiolipin synthase (CLPNS180)
   2 Phosphatidylglycerol (dioctadecanoyl, n-C18:0) ⇌ cardiolipin (tetraoctadecanoyl, n-C18:0) + Glycerol  (cytosol)
   Genes: g.1828.peg.1612 or g.1828.peg.83

20. anteisopentadecanoyl-cardiolipin synthase (CLPNSAI15)
   2 Phosphatidylglycerol (12-methyl-tetradecanoyl, anteiso-C15) ⇌ cardiolipin (12-methyl-tetradecanoyl, anteiso-C15) + Glycerol  (cytosol)
   Genes: g.1828.peg.83 or g.1828.peg.1612

21. anteisoheptadecanoyl-cardiolipin synthase (CLPNSAI17)
   2 Phosphatidylglycerol (14-methyl-hexadecanoyl, anteiso-C17) ⇌ cardiolipin (14-methyl-hexadecanoyl, anteiso-C17) + Glycerol  (cytosol)
   Genes: g.1828.peg.83 or g.1828.peg.1612

22. isotetradecanoyl-cardiolipin synthase (CLPNSI14)
   2 Phosphatidylglycerol (12-methyltridecanoyl, iso-C14) ⇌ cardiolipin (12-methyl-tridecanoyl, iso-C14) + Glycerol  (cytosol)
   Genes: g.1828.peg.83 or g.1828.peg.1612

23. isopentadecanoyl-cardiolipin synthase (CLPNSI15)
   2 Phosphatidylglycerol (13-methyltetradecanoyl, iso-C15) ⇌ cardiolipin (13-methyl-tetradecanoyl, iso-C15) + Glycerol  (cytosol)
   Genes: g.1828.peg.1612 or g.1828.peg.83

24. isohexadecanoyl-cardiolipin synthase (CLPNSI16)
   2 Phosphatidylglycerol (14-methylpentadecanoyl, iso-C16) ⇌ cardiolipin (14-methyl-pentadecanoyl, iso-C16) + Glycerol  (cytosol)
   Genes: g.1828.peg.83 or g.1828.peg.1612

25. isoheptadecanoyl-cardiolipin synthase (CLPNSI17)
   2 Phosphatidylglycerol (15-methyl-hexadecanoyl, iso-C17) ⇌ cardiolipin (15-methyl-hexadecanoyl, iso-C17) + Glycerol  (cytosol)
   Genes: g.1828.peg.1612 or g.1828.peg.83

26. Glycerol Kinase (GLYK), EC 2.7.1.30
   ATP + Glycerol → ADP + Glycerol 3-phosphate + H+  (cytosol)
   Genes: g.1828.peg.1209

27. glycerol-3-phosphate acyltransferase (C12:0) (G3PAT120), EC 2.3.1.15
   Dodecanoyl-ACP (n-C12:0ACP) + Glycerol 3-phosphate → 1-acyl-sn-glycerol 3-phosphate(2-) + acyl carrier protein  (cytosol)
   Genes: g.1828.peg.74 and g.1828.peg.625

28. 1-tetradecanoyl-sn-glycerol 3-phosphate O-acyltransferase (n-C12:0) (AGPAT120), EC 2.3.1.51
   1-acyl-sn-glycerol 3-phosphate(2-) + Dodecanoyl-ACP (n-C12:0ACP) → acyl carrier protein + 1,2-didodecanoyl-sn-glycerol 3-phosphate  (cytosol)
   Genes: g.1828.peg.367

29. CDP-diacylglycerol synthetase (n-C12:0) (DASYN120), EC 2.7.7.41
   CTP + H+ + 1,2-didodecanoyl-sn-glycerol 3-phosphate → CDP-1,2-didodecanoylglycerol + Diphosphate  (cytosol)
   Genes: g.1828.peg.153

30. Phosphatidylglycerol synthase (n-C12:0) (PGSA120), EC 2.7.8.5
   CDP-1,2-didodecanoylglycerol + Glycerol 3-phosphate → CMP + H+ + Phosphatidylglycerophosphate (didodecanoyl, n-C12:0)  (cytosol)
   Genes: g.1828.peg.195 or g.1828.peg.2420

31. phosphatidylglycerol phosphate phosphatase (n-C14:0) (PGPP120), EC 3.1.3.27
   H2O + Phosphatidylglycerophosphate (didodecanoyl, n-C12:0) → Phosphatidylglycerol (didodecanoyl, n-C12:0) + phosphate  (cytosol)
   Genes: g.1828.peg.228

32. Lysophospholipase L1 (2-acylglycerophosphotidate, n-C12:0) (LPLIPAL1A120)
   1-acyl-sn-glycerol 3-phosphate(2-) + H2O → laurate + Glycerol 3-phosphate + H+  (cytosol)
   Genes: g.1828.peg.1897

33. glycerol-3-phosphate acyltransferase (C14:0) (G3PAT140), EC 2.3.1.15
   Glycerol 3-phosphate + Myristoyl-ACP (n-C14:0ACP) → 1-tetradecanoyl-sn-glycerol 3-phosphate + acyl carrier protein  (cytosol)
   Genes: g.1828.peg.625 and g.1828.peg.74

34. 1-tetradecanoyl-sn-glycerol 3-phosphate O-acyltransferase (n-C14:0) (AGPAT140), EC 2.3.1.51
   1-tetradecanoyl-sn-glycerol 3-phosphate + Myristoyl-ACP (n-C14:0ACP) → acyl carrier protein + 1,2-ditetradecanoyl-sn-glycerol 3-phosphate  (cytosol)
   Genes: g.1828.peg.367

35. Lysophospholipase L1 (2-acylglycerophosphotidate, n-C14:0) (LPLIPAL1A140)
   1-tetradecanoyl-sn-glycerol 3-phosphate + H2O → Glycerol 3-phosphate + H+ + tetradecanoate (n-C14:0)  (cytosol)
   Genes: g.1828.peg.1897

36. glycerol-3-phosphate acyltransferase (C14:1) (G3PAT141), EC 2.3.1.15
   Glycerol 3-phosphate + cis-tetradec-7-enoyl-[acyl-carrier protein] (n-C14:1) → 1-tetradec-7-enoyl-sn-glycerol 3-phosphate + acyl carrier protein  (cytosol)
   Genes: g.1828.peg.625 and g.1828.peg.74

37. 1-tetradec-7-enoyl-sn-glycerol 3-phosphate O-acyltransferase (n-C14:1) (AGPAT141), EC 2.3.1.51
   1-tetradec-7-enoyl-sn-glycerol 3-phosphate + cis-tetradec-7-enoyl-[acyl-carrier protein] (n-C14:1) → acyl carrier protein + 1,2-ditetradec-7-enoyl-sn-glycerol 3-phosphate  (cytosol)
   Genes: g.1828.peg.367

38. CDP-diacylglycerol synthetase (n-C14:1) (DASYN141), EC 2.7.7.41
   CTP + H+ + 1,2-ditetradec-7-enoyl-sn-glycerol 3-phosphate → CDP-1,2-ditetradec-7-enoylglycerol + Diphosphate  (cytosol)
   Genes: g.1828.peg.153

39. Phosphatidylglycerol synthase (n-C14:1) (PGSA141)
   CDP-1,2-ditetradec-7-enoylglycerol + Glycerol 3-phosphate → CMP + H+ + Phosphatidylglycerophosphate (ditetradec-7-enoyl, n-C14:1)  (cytosol)
   Genes: g.1828.peg.195 or g.1828.peg.2420

40. phosphatidylglycerol phosphate phosphatase (n-C14:1) (PGPP141)
   H2O + Phosphatidylglycerophosphate (ditetradec-7-enoyl, n-C14:1) → Phosphatidylglycerol (ditetradec-7-enoyl, n-C14:1) + phosphate  (cytosol)
   Genes: g.1828.peg.228

41. Lysophospholipase L1 (2-acylglycerophosphotidate, n-C14:1) (LPLIPAL1A141)
   1-tetradec-7-enoyl-sn-glycerol 3-phosphate + H2O → Glycerol 3-phosphate + H+ + tetradecenoate (n-C14:1)  (cytosol)
   Genes: g.1828.peg.1897

42. glycerol-3-phosphate acyltransferase (C16:0) (G3PAT160), EC 2.3.1.15
   Glycerol 3-phosphate + Palmitoyl-ACP (n-C16:0ACP) → 1-hexadecanoyl-sn-glycerol 3-phosphate + acyl carrier protein  (cytosol)
   Genes: g.1828.peg.74 and g.1828.peg.625

43. palmitoyl-1-acylglycerol-3-phosphate O-acyltransferase (ACOAAGPAT160)
   1-hexadecanoyl-sn-glycerol 3-phosphate + Palmitoyl-CoA (n-C16:0CoA) → CoA + 1,2-dihexadecanoyl-sn-glycerol 3-phosphate  (cytosol)
   Genes: g.1828.peg.367

44. CDP-diacylglycerol synthetase (n-C16:0) (DASYN160), EC 2.7.7.41
   CTP + H+ + 1,2-dihexadecanoyl-sn-glycerol 3-phosphate → CDP-1,2-dihexadecanoylglycerol + Diphosphate  (cytosol)
   Genes: g.1828.peg.153

45. Phosphatidylglycerol synthase (n-C16:0) (PGSA160), EC 2.7.8.5
   CDP-1,2-dihexadecanoylglycerol + Glycerol 3-phosphate → CMP + H+ + Phosphatidylglycerophosphate (dihexadecanoyl, n-C16:0)  (cytosol)
   Genes: g.1828.peg.195 or g.1828.peg.2420

46. phosphatidylglycerol phosphate phosphatase (n-C16:0) (PGPP160), EC 3.1.3.27
   H2O + Phosphatidylglycerophosphate (dihexadecanoyl, n-C16:0) → Phosphatidylglycerol (dihexadecanoyl, n-C16:0) + phosphate  (cytosol)
   Genes: g.1828.peg.228

47. 1-hexadecanoyl-sn-glycerol 3-phosphate O-acyltransferase (n-C16:0) (AGPAT160), EC 2.3.1.51
   1-hexadecanoyl-sn-glycerol 3-phosphate + Palmitoyl-ACP (n-C16:0ACP) → acyl carrier protein + 1,2-dihexadecanoyl-sn-glycerol 3-phosphate  (cytosol)
   Genes: g.1828.peg.367

48. Lysophospholipase L1 (2-acylglycerophosphotidate, n-C16:0) (LPLIPAL1A160)
   1-hexadecanoyl-sn-glycerol 3-phosphate + H2O → Glycerol 3-phosphate + H+ + Hexadecanoate (n-C16:0)  (cytosol)
   Genes: g.1828.peg.1897

49. glycerol-3-phosphate acyltransferase (C16:1) (G3PAT161), EC 2.3.1.15
   Glycerol 3-phosphate + cis-hexadec-9-enoyl-[acyl-carrier protein] (n-C16:1) → 1-hexadec-9-enoyl-sn-glycerol 3-phosphate + acyl carrier protein  (cytosol)
   Genes: g.1828.peg.625 and g.1828.peg.74

50. 1-hexadec-7-enoyl-sn-glycerol 3-phosphate O-acyltransferase (n-C16:1) (AGPAT161), EC 2.3.1.51
   1-hexadec-9-enoyl-sn-glycerol 3-phosphate + cis-hexadec-9-enoyl-[acyl-carrier protein] (n-C16:1) → acyl carrier protein + 1,2-dihexadec-9-enoyl-sn-glycerol 3-phosphate  (cytosol)
   Genes: g.1828.peg.367

51. CDP-diacylglycerol synthetase (n-C16:1) (DASYN161), EC 2.7.7.41
   CTP + H+ + 1,2-dihexadec-9-enoyl-sn-glycerol 3-phosphate → CDP-1,2-dihexadec-9-enoylglycerol + Diphosphate  (cytosol)
   Genes: g.1828.peg.153

52. Phosphatidylglycerol synthase (n-C16:1) (PGSA161), EC 2.7.8.5
   CDP-1,2-dihexadec-9-enoylglycerol + Glycerol 3-phosphate → CMP + H+ + Phosphatidylglycerophosphate (dihexadec-9-enoyl, n-C16:1)  (cytosol)
   Genes: g.1828.peg.195 or g.1828.peg.2420

53. phosphatidylglycerol phosphate phosphatase (n-C16:1) (PGPP161), EC 3.1.3.27
   H2O + Phosphatidylglycerophosphate (dihexadec-9-enoyl, n-C16:1) → Phosphatidylglycerol (dihexadec-9-enoyl, n-C16:1) + phosphate  (cytosol)
   Genes: g.1828.peg.228

54. Lysophospholipase L1 (2-acylglycerophosphotidate, n-C16:1) (LPLIPAL1A161)
   1-hexadec-9-enoyl-sn-glycerol 3-phosphate + H2O → Glycerol 3-phosphate + H+ + Hexadecenoate (n-C16:1)  (cytosol)
   Genes: g.1828.peg.1897

55. glycerol-3-phosphate acyltransferase (C18:0) (G3PAT180), EC 2.3.1.15
   Glycerol 3-phosphate + Octadecanoyl-ACP (n-C18:0ACP) → 1-octadecanoyl-sn-glycerol 3-phosphate + acyl carrier protein  (cytosol)
   Genes: g.1828.peg.74 and g.1828.peg.625

56. stearoyl-1-acylglycerol-3-phosphate O-acyltransferase (ACOAAGPAT180)
   1-octadecanoyl-sn-glycerol 3-phosphate + Stearoyl-CoA (n-C18:0CoA) → CoA + 1,2-dioctadecanoyl-sn-glycerol 3-phosphate  (cytosol)
   Genes: g.1828.peg.367

57. CDP-diacylglycerol synthetase (n-C18:0) (DASYN180), EC 2.7.7.41
   CTP + H+ + 1,2-dioctadecanoyl-sn-glycerol 3-phosphate → CDP-1,2-dioctadecanoylglycerol + Diphosphate  (cytosol)
   Genes: g.1828.peg.153

58. Phosphatidylglycerol synthase (n-C18:0) (PGSA180), EC 2.7.8.5
   CDP-1,2-dioctadecanoylglycerol + Glycerol 3-phosphate → CMP + H+ + Phosphatidylglycerophosphate (dioctadecanoyl, n-C18:0)  (cytosol)
   Genes: g.1828.peg.195 or g.1828.peg.2420

59. phosphatidylglycerol phosphate phosphatase (n-C18:0) (PGPP180), EC 3.1.3.27
   H2O + Phosphatidylglycerophosphate (dioctadecanoyl, n-C18:0) → Phosphatidylglycerol (dioctadecanoyl, n-C18:0) + phosphate  (cytosol)
   Genes: g.1828.peg.228

60. Phosphatidylserine syntase (n-C18:0) (PSSA180), EC 2.7.8.8
   CDP-1,2-dioctadecanoylglycerol + L-serine → CMP + H+ + phosphatidylserine (dioctadecanoyl, n-C18:0)  (cytosol)
   Genes: unknown gene

61. Phosphatidylserine decarboxylase (n-C18:0) (PSD180), EC 4.1.1.65
   H+ + phosphatidylserine (dioctadecanoyl, n-C18:0) → CO2 + phosphatidylethanolamine (dioctadecanoyl, n-C18:0)  (cytosol)
   Genes: unknown gene

62. 1-octadecanoyl-sn-glycerol 3-phosphate O-acyltransferase (n-C18:0) (AGPAT180), EC 2.3.1.51
   1-octadecanoyl-sn-glycerol 3-phosphate + Octadecanoyl-ACP (n-C18:0ACP) → acyl carrier protein + 1,2-dioctadecanoyl-sn-glycerol 3-phosphate  (cytosol)
   Genes: g.1828.peg.367

63. Lysophospholipase L1 (2-acylglycerophosphotidate, n-C18:0) (LPLIPAL1A180)
   1-octadecanoyl-sn-glycerol 3-phosphate + H2O → Glycerol 3-phosphate + H+ + octadecanoate (n-C18:0)  (cytosol)
   Genes: g.1828.peg.1897

64. glycerol-3-phosphate acyltransferase (C18:1) (G3PAT181), EC 2.3.1.15
   Glycerol 3-phosphate + cis-octadec-11-enoyl-[acyl-carrier protein] (n-C18:1) → 1-octadec-11-enoyl-sn-glycerol 3-phosphate + acyl carrier protein  (cytosol)
   Genes: g.1828.peg.74 and g.1828.peg.625

65. 1-octadec-7-enoyl-sn-glycerol 3-phosphate O-acyltransferase (n-C18:1) (AGPAT181), EC 2.3.1.51
   1-octadec-11-enoyl-sn-glycerol 3-phosphate + cis-octadec-11-enoyl-[acyl-carrier protein] (n-C18:1) → acyl carrier protein + 1,2-dioctadec-11-enoyl-sn-glycerol 3-phosphate  (cytosol)
   Genes: g.1828.peg.367

66. CDP-diacylglycerol synthetase (n-C18:1) (DASYN181), EC 2.7.7.41
   CTP + H+ + 1,2-dioctadec-11-enoyl-sn-glycerol 3-phosphate → CDP-1,2-dioctadec-11-enoylglycerol + Diphosphate  (cytosol)
   Genes: g.1828.peg.153

67. Phosphatidylglycerol synthase (n-C18:1) (PGSA181), EC 2.7.8.5
   CDP-1,2-dioctadec-11-enoylglycerol + Glycerol 3-phosphate → CMP + H+ + Phosphatidylglycerophosphate (dioctadec-11-enoyl, n-C18:1)  (cytosol)
   Genes: g.1828.peg.2420 or g.1828.peg.195

68. phosphatidylglycerol phosphate phosphatase (n-C18:1) (PGPP181), EC 3.1.3.27
   H2O + Phosphatidylglycerophosphate (dioctadec-11-enoyl, n-C18:1) → Phosphatidylglycerol (dioctadec-11-enoyl, n-C18:1) + phosphate  (cytosol)
   Genes: g.1828.peg.228

69. Lysophospholipase L1 (2-acylglycerophosphotidate, n-C18:1) (LPLIPAL1A181)
   1-octadec-11-enoyl-sn-glycerol 3-phosphate + H2O → Glycerol 3-phosphate + H+ + octadecenoate (n-C18:1)  (cytosol)
   Genes: g.1828.peg.1897

70. anteisopentadecanoyl-glycerol-3-phosphate O-acyltransferase (G3PATAI15)
   fa4coa,Anteiso-C15:0 CoA Anteisopentadecanoyl-CoA + Glycerol 3-phosphate + H+ → 1-anteisopentadecanoyl-sn-glycerol 3-phosphate (12-methyl-tetradecanoyl, anteiso-C15) + CoA  (cytosol)
   Genes: g.1828.peg.625 and g.1828.peg.74

71. anteisopentadecanoyl-1-acylglycerol-3-phosphate O-acyltransferase (ACOAAGPATAI15)
   1-anteisopentadecanoyl-sn-glycerol 3-phosphate (12-methyl-tetradecanoyl, anteiso-C15) + fa4coa,Anteiso-C15:0 CoA Anteisopentadecanoyl-CoA → CoA + H+ + 1,2-dianteisopentadecanoyl-sn-glycerol 3-phosphate (12-methyl-tetradecanoyl, anteiso-C15)  (cytosol)
   Genes: g.1828.peg.367

72. anteisopentadecanoyl-phosphatidate cytidylyltransferase (DASYNAI15)
   CTP + H+ + 1,2-dianteisopentadecanoyl-sn-glycerol 3-phosphate (12-methyl-tetradecanoyl, anteiso-C15) → CDP-1,2-dianteisopentadecanoylglycerol (12-methyl-tetradecanoyl, anteiso-C15) + Diphosphate  (cytosol)
   Genes: g.1828.peg.153

73. anteisopentadecanoyl-CDPdiacylglycerolsn-glycerol-3-phosphate 3-phosphatidyltransferase (PGSAAI15)
   CDP-1,2-dianteisopentadecanoylglycerol (12-methyl-tetradecanoyl, anteiso-C15) + Glycerol 3-phosphate → CMP + H+ + Phosphatidylglycerophosphate (12-methyl-tetradecanoyl, anteiso-C15)  (cytosol)
   Genes: g.1828.peg.2420 or g.1828.peg.195

74. anteisopentadecanoyl-Phosphatidylglycerophosphate phosphohydrolase (PGPPAI15)
   H2O + Phosphatidylglycerophosphate (12-methyl-tetradecanoyl, anteiso-C15) → Phosphatidylglycerol (12-methyl-tetradecanoyl, anteiso-C15) + phosphate  (cytosol)
   Genes: g.1828.peg.228

75. anteisoheptadecanoyl-glycerol-3-phosphate O-acyltransferase (G3PATAI17)
   fa12coa,Anteiso-C17:0 CoA Anteisoheptadecanoyl-CoA + Glycerol 3-phosphate → 1-anteisoheptadecanoyl-sn-glycerol 3-phosphate (14-methyl-hexadecanoyl, anteiso-C17) + CoA  (cytosol)
   Genes: g.1828.peg.625 and g.1828.peg.74

76. anteisoheptadecanoyl-1-acylglycerol-3-phosphate O-acyltransferase (ACOAAGPATAI17)
   1-anteisoheptadecanoyl-sn-glycerol 3-phosphate (14-methyl-hexadecanoyl, anteiso-C17) + fa12coa,Anteiso-C17:0 CoA Anteisoheptadecanoyl-CoA → CoA + 1,2-dianteisoheptadecanoyl-sn-glycerol 3-phosphate (14-methyl-hexadecanoyl, anteiso-C17)  (cytosol)
   Genes: g.1828.peg.367

77. anteisoheptadecanoyl-phosphatidate cytidylyltransferase (DASYNAI17)
   CTP + H+ + 1,2-dianteisoheptadecanoyl-sn-glycerol 3-phosphate (14-methyl-hexadecanoyl, anteiso-C17) → CDP-1,2-dianteisoheptadecanoylglycerol (14-methyl-hexadecanoyl, anteiso-C17) + Diphosphate  (cytosol)
   Genes: g.1828.peg.153

78. anteisoheptadecanoyl-CDPdiacylglycerolsn-glycerol-3-phosphate 3-phosphatidyltransferase (PGSAAI17)
   CDP-1,2-dianteisoheptadecanoylglycerol (14-methyl-hexadecanoyl, anteiso-C17) + Glycerol 3-phosphate → CMP + H+ + Phosphatidylglycerophosphate (14-methyl-hexadecanoyl, anteiso-C17)  (cytosol)
   Genes: g.1828.peg.195 or g.1828.peg.2420

79. anteisoheptadecanoyl-Phosphatidylglycerophosphate phosphohydrolase (PGPPAI17)
   H2O + Phosphatidylglycerophosphate (14-methyl-hexadecanoyl, anteiso-C17) → Phosphatidylglycerol (14-methyl-hexadecanoyl, anteiso-C17) + phosphate  (cytosol)
   Genes: g.1828.peg.228

80. anteisoheptadecanoyl-CDPdiacylglycerol-serine O-phosphatidyltransferase (PSSAAI17)
   CDP-1,2-dianteisoheptadecanoylglycerol (14-methyl-hexadecanoyl, anteiso-C17) + L-serine → CMP + H+ + Phosphatidylserine (14-methyl-hexadecanoyl, anteiso-C17)  (cytosol)
   Genes: unknown gene

81. anteisoheptadecanoyl-phosphatidylserine decarboxylase (PSDAI17)
   H+ + Phosphatidylserine (14-methyl-hexadecanoyl, anteiso-C17) → CO2 + Phosphatidylethanolamine (14-methyl-hexadecanoyl, anteiso-C17)  (cytosol)
   Genes: unknown gene